Metabolic pathways - Nitrosospira multiformis (part 4 of 6)
KEGG pathway nmu01100
Organism: Nitrosospira multiformis (Prokaryotes > Bacteria > Betaproteobacteria > Nitrosospira)
Genes are placed on KEGG's reference pathway by orthology. The organism may not use every step.

C5 isoprenoid biosynthesis, non-mevalonate pathway (module M00096, partly present)
Step 6: 2-C-Methyl-D-erythritol 2,4-cyclodiphosphate <=> 1-Hydroxy-2-methyl-2-butenyl 4-diphosphate. 2-C-Methyl-D-erythritol 2,4-cyclodiphosphate + 2 Reduced ferredoxin <=> 1-Hydroxy-2-methyl-2-butenyl 4-diphosphate + H2O + 2 Oxidized ferredoxin (R08689, EC 1.17.7.1). Catalysed by (E)-4-hydroxy-3-methylbut-2-enyl-diphosphate synthase: Nmul_A2377. Alternatively: 1-Hydroxy-2-methyl-2-butenyl 4-diphosphate + H2O + Oxidized flavodoxin <=> 2-C-Methyl-D-erythritol 2,4-cyclodiphosphate + Reduced flavodoxin (R10859, EC 1.17.7.3). Catalysed by (E)-4-hydroxy-3-methylbut-2-enyl-diphosphate synthase: Nmul_A2377.
Step 7: 1-Hydroxy-2-methyl-2-butenyl 4-diphosphate <=> Isopentenyl diphosphate. 1-Hydroxy-2-methyl-2-butenyl 4-diphosphate + 2 Reduced ferredoxin + 2 H+ <=> Isopentenyl diphosphate + 2 Oxidized ferredoxin + H2O (R05884, EC 1.17.7.4). Catalysed by 4-hydroxy-3-methylbut-2-en-1-yl diphosphate reductase: Nmul_A0089.
Step 8: Isopentenyl diphosphate <=> Dimethylallyl diphosphate. Reaction R01123. No gene is listed for this step.

De novo pyrimidine biosynthesis, glutamine (+ PRPP) => UMP (module M00051, partly present)
Step 1: L-Glutamine <=> Carbamoyl phosphate. 2 ATP + L-Glutamine + HCO3- + H2O <=> 2 ADP + Orthophosphate + L-Glutamate + Carbamoyl phosphate (R00575, EC 6.3.5.5). Catalysed by carbamoyl-phosphate synthase large subunit: Nmul_A0479; carbamoyl-phosphate synthase small subunit: Nmul_A0478.
Step 2: Carbamoyl phosphate <=> N-Carbamoyl-L-aspartate. Carbamoyl phosphate + L-Aspartate <=> Orthophosphate + N-Carbamoyl-L-aspartate (R01397, EC 2.1.3.2). Catalysed by aspartate carbamoyltransferase catalytic subunit: Nmul_A2481.
Step 3: N-Carbamoyl-L-aspartate <=> (S)-Dihydroorotate. (S)-Dihydroorotate + H2O <=> N-Carbamoyl-L-aspartate (R01993, EC 3.5.2.3). Catalysed by dihydroorotase: Nmul_A0354, Nmul_A2482.
Step 4: (S)-Dihydroorotate <=> Orotate. (S)-Dihydroorotate + Quinone <=> Orotate + Hydroquinone (R01868, EC 1.3.5.2). Catalysed by dihydroorotate dehydrogenase: Nmul_A2706.
Step 5: Orotate + 5-Phospho-alpha-D-ribose 1-diphosphate <=> Orotidine 5'-phosphate. Orotidine 5'-phosphate + Diphosphate <=> Orotate + 5-Phospho-alpha-D-ribose 1-diphosphate (R01870, EC 2.4.2.10). Catalysed by orotate phosphoribosyltransferase: Nmul_A0225.
Step 6: Orotidine 5'-phosphate <=> UMP. Orotidine 5'-phosphate <=> UMP + CO2 (R00965, EC 4.1.1.23). Catalysed by orotidine-5'-phosphate decarboxylase: Nmul_A2066.

Thiamine biosynthesis, prokaryotes, AIR (+ DXP/glycine) => TMP/TPP (module M00895, partly present)
Step 1: Sulfur-carrier protein <=> Adenylyl-[sulfur-carrier protein]. Reaction R07459. No gene is listed for this step.
Step 2: Adenylyl-[sulfur-carrier protein] <=> Thiocarboxy-[sulfur-carrier protein]. Reaction R07461. No gene is listed for this step.
Step 3: New starting compound: Glycine <=> Iminoglycine. Glycine + Oxygen <=> Iminoglycine + Hydrogen peroxide (R07463, EC 1.4.3.19). Catalysed by glycine oxidase: Nmul_A2723.
Step 4: 1-Deoxy-D-xylulose 5-phosphate + Iminoglycine + Thiocarboxy-[sulfur-carrier protein] <=> 2-[(2R,5Z)-2-Carboxy-4-methylthiazol-5(2H)-ylidene]ethyl phosphate. 1-Deoxy-D-xylulose 5-phosphate + Iminoglycine + Thiocarboxy-[sulfur-carrier protein] <=> 2-[(2R,5Z)-2-Carboxy-4-methylthiazol-5(2H)-ylidene]ethyl phosphate + Sulfur-carrier protein + 2 H2O (R10247, EC 2.8.1.10). Catalysed by thiazole synthase: Nmul_A0070.
Step 5: 2-[(2R,5Z)-2-Carboxy-4-methylthiazol-5(2H)-ylidene]ethyl phosphate <=> 2-(2-Carboxy-4-methylthiazol-5-yl)ethyl phosphate. Reaction R09977. No gene is listed for this step.
Step 6: New starting compound: Aminoimidazole ribotide <=> 4-Amino-2-methyl-5-(phosphooxymethyl)pyrimidine. Aminoimidazole ribotide + S-Adenosyl-L-methionine <=> 4-Amino-2-methyl-5-(phosphooxymethyl)pyrimidine + 5'-Deoxyadenosine + L-Methionine + Formate + CO (R03472, EC 4.1.99.17). Catalysed by phosphomethylpyrimidine synthase: Nmul_A2285.
Step 7: 4-Amino-2-methyl-5-(phosphooxymethyl)pyrimidine <=> 4-Amino-5-hydroxymethyl-2-methylpyrimidine diphosphate. ATP + 4-Amino-2-methyl-5-(phosphooxymethyl)pyrimidine <=> ADP + 4-Amino-5-hydroxymethyl-2-methylpyrimidine diphosphate (R04509, EC 2.7.4.7). Catalysed by hydroxymethylpyrimidine/phosphomethylpyrimidine kinase: Nmul_A2627.
Step 8: 4-Amino-5-hydroxymethyl-2-methylpyrimidine diphosphate + 2-(2-Carboxy-4-methylthiazol-5-yl)ethyl phosphate <=> Thiamin monophosphate. 4-Amino-5-hydroxymethyl-2-methylpyrimidine diphosphate + 2-(2-Carboxy-4-methylthiazol-5-yl)ethyl phosphate <=> Thiamin monophosphate + Diphosphate + CO2 (R10712, EC 2.5.1.3). Catalysed by thiamine-phosphate pyrophosphorylase: Nmul_A2628.
Step 9: Thiamin monophosphate <=> Thiamin diphosphate. ATP + Thiamin monophosphate <=> ADP + Thiamin diphosphate (R00617, EC 2.7.4.16). Catalysed by thiamine-monophosphate kinase: Nmul_A0013.

Nitrogen cycle (module M01069, partly present)
Step 1: Nitrogen <=> Ammonia. Reaction R05185 or R12084. No gene is listed for this step.
Step 2: Ammonia <=> Hydroxylamine. Reaction R00148 (Nmul_A0800, Nmul_A2324, Nmul_A2764, Nmul_A0177, Nmul_A0798, Nmul_A2326, Nmul_A2467, Nmul_A2766, Nmul_A0799, Nmul_A2325, Nmul_A2765), as in step 1 of module M00528.
Step 3: Hydroxylamine <=> Nitrite. Reaction R10164 (Nmul_A0805, Nmul_A1082, Nmul_A2662), as in step 2 of module M00528.
Step 4: Nitrite <=> Nitric oxide. Nitric oxide + H2O + Ferricytochrome c <=> Nitrite + Ferrocytochrome c + H+ (R00783, EC 1.7.2.1). Catalysed by nitrite reductase (NO-forming): Nmul_A1998. Alternatively: Nitric oxide + H2O + Oxidized azurin <=> Nitrite + Reduced azurin + H+ (R00785, EC 1.7.2.1). Catalysed by nitrite reductase (NO-forming): Nmul_A1998.
Step 5: Nitric oxide <=> Nitrous oxide. 2 Nitric oxide + 2 Ferrocytochrome c + 2 H+ <=> Nitrous oxide + 2 Ferricytochrome c + H2O (R00294, EC 1.7.2.5). Catalysed by nitric oxide reductase subunit C: Nmul_A1256; nitric oxide reductase subunit B: Nmul_A1255.
Step 6: Nitrous oxide <=> Nitrogen. Reaction R02804. No gene is listed for this step.
Step 7: From the product of step 4: Nitric oxide + Ammonia <=> Hydrazine. Reaction R09799. No gene is listed for this step.
Step 8: Hydrazine <=> Nitrogen. Reaction R07174. No gene is listed for this step.

Pyridoxal phosphate biosynthesis, erythrose-4P => pyridoxal-P (module M00124, partly present)
Step 1: D-Erythrose 4-phosphate <=> 4-Phospho-D-erythronate. Reaction R01825. No gene is listed for this step.
Step 2: 4-Phospho-D-erythronate <=> 2-Oxo-3-hydroxy-4-phosphobutanoate. Reaction R04210. No gene is listed for this step.
Step 3: 2-Oxo-3-hydroxy-4-phosphobutanoate <=> O-Phospho-4-hydroxy-L-threonine. O-Phospho-4-hydroxy-L-threonine + 2-Oxoglutarate <=> 2-Oxo-3-hydroxy-4-phosphobutanoate + L-Glutamate (R05085, EC 2.6.1.52). Catalysed by phosphoserine aminotransferase: Nmul_A2190.
Step 4: O-Phospho-4-hydroxy-L-threonine <=> 2-Amino-3-oxo-4-phosphonooxybutyrate. O-Phospho-4-hydroxy-L-threonine + NAD+ <=> 2-Amino-3-oxo-4-phosphonooxybutyrate + NADH + H+ (R05681, EC 1.1.1.262). Catalysed by 4-hydroxythreonine-4-phosphate dehydrogenase: Nmul_A0519.
Step 5: 2-Amino-3-oxo-4-phosphonooxybutyrate <=> 3-Amino-2-oxopropyl phosphate. 2-Amino-3-oxo-4-phosphonooxybutyrate <=> 3-Amino-2-oxopropyl phosphate + CO2 (R07406, EC 1.1.1.262). Catalysed by 4-hydroxythreonine-4-phosphate dehydrogenase: Nmul_A0519.
Step 6: 3-Amino-2-oxopropyl phosphate <=> Pyridoxine phosphate. 3-Amino-2-oxopropyl phosphate + 1-Deoxy-D-xylulose 5-phosphate <=> Pyridoxine phosphate + Orthophosphate + 2 H2O (R05838, EC 2.6.99.2). Catalysed by pyridoxine 5-phosphate synthase: Nmul_A1759.
Step 7: Pyridoxine phosphate <=> Pyridoxal phosphate. Reaction R00278. No gene is listed for this step.

Proline metabolism (module M00972, partly present)
Step 1: L-Ornithine <=> L-Glutamate 5-semialdehyde. L-Ornithine + 2-Oxoglutarate <=> L-Glutamate 5-semialdehyde + L-Glutamate (R00667, EC 2.6.1.13). Catalysed by ornithine--oxo-acid transaminase: Nmul_A0761.
Step 2: L-Glutamate 5-semialdehyde <=> (S)-1-Pyrroline-5-carboxylate. L-Glutamate 5-semialdehyde <=> (S)-1-Pyrroline-5-carboxylate + H2O (R03314). Non-enzymatic.
Step 3: (S)-1-Pyrroline-5-carboxylate <=> L-Proline. L-Proline + NAD+ <=> (S)-1-Pyrroline-5-carboxylate + NADH + H+ (R01248, EC 1.5.1.2). Catalysed by pyrroline-5-carboxylate reductase: Nmul_A0581. Alternatively: Reaction R01251 (Nmul_A0581), as in step 4 of module M00015.
Step 4: L-Proline <=> (S)-1-Pyrroline-5-carboxylate. Reaction R01253 (Nmul_A1546), as in step 1 of module M00970.

Adenine ribonucleotide degradation, AMP => Urate (module M00958, partly present)
Step 1: AMP <=> IMP. Reaction R00181. No gene is listed for this step.
Step 2: IMP <=> Inosine. IMP + H2O <=> Inosine + Orthophosphate (R01126, EC 3.1.3.5). Catalysed by 5'/3'-nucleotidase: Nmul_A0495.
Step 3: From the substrate of step 1: AMP <=> Adenosine. AMP + H2O <=> Adenosine + Orthophosphate (R00183, EC 3.1.3.5). Catalysed by 5'/3'-nucleotidase: Nmul_A0495.
Step 4: Adenosine <=> Inosine. Adenosine + H2O <=> Inosine + Ammonia (R01560, EC 3.5.4.4). Catalysed by purine-nucleoside/S-methyl-5'-thioadenosine phosphorylase / adenosine deaminase: Nmul_A1977.
Step 5: Inosine <=> Hypoxanthine. Inosine + Orthophosphate <=> Hypoxanthine + alpha-D-Ribose 1-phosphate (R01863, EC 2.4.2.1). Catalysed by purine-nucleoside/S-methyl-5'-thioadenosine phosphorylase / adenosine deaminase: Nmul_A1977.
Step 6: Hypoxanthine <=> Xanthine. Reaction R01768 or R01769. No gene is listed for this step.
Step 7: Xanthine <=> Urate. Reaction R02103 or R02107. No gene is listed for this step.

Tyrosine biosynthesis, chorismate => HPP => tyrosine (module M00025, partly present)
Step 1: Chorismate <=> Prephenate (R01715, EC 5.4.99.5). Catalysed by chorismate mutase / prephenate dehydratase: Nmul_A2192.
Step 2: Prephenate <=> 3-(4-Hydroxyphenyl)pyruvate. Prephenate + NAD+ <=> 3-(4-Hydroxyphenyl)pyruvate + CO2 + NADH + H+ (R01728, EC 1.3.1.12). Catalysed by prephenate dehydrogenase: Nmul_A2195.
Step 3: 3-(4-Hydroxyphenyl)pyruvate <=> L-Tyrosine. L-Tyrosine + 2-Oxoglutarate <=> 3-(4-Hydroxyphenyl)pyruvate + L-Glutamate (R00734, EC 2.6.1.1, 2.6.1.9). Catalysed by aspartate aminotransferase: Nmul_A1360; histidinol-phosphate aminotransferase: Nmul_A0818, Nmul_A2193.

ADP-LDmanHep biosynthesis, sedoheptulose-7P => ADP-LDmanHep (module M00064, partly present)
Step 1: Sedoheptulose 7-phosphate <=> D-glycero-beta-D-manno-Heptose 7-phosphate. Reaction R05645. No gene is listed for this step.
Step 2: D-glycero-beta-D-manno-Heptose 7-phosphate <=> D-glycero-beta-D-manno-Heptose 1,7-bisphosphate. ATP + D-glycero-beta-D-manno-Heptose 7-phosphate <=> ADP + D-glycero-beta-D-manno-Heptose 1,7-bisphosphate (R05646, EC 2.7.1.167). Catalysed by D-beta-D-heptose 7-phosphate kinase / D-beta-D-heptose 1-phosphate adenosyltransferase: Nmul_A1792.
Step 3: D-glycero-beta-D-manno-Heptose 1,7-bisphosphate <=> D-glycero-beta-D-manno-Heptose 1-phosphate. D-glycero-beta-D-manno-Heptose 1,7-bisphosphate + H2O <=> D-glycero-beta-D-manno-Heptose 1-phosphate + Orthophosphate (R05647, EC 3.1.3.82). Catalysed by D-glycero-D-manno-heptose 1,7-bisphosphate phosphatase: Nmul_A0549, Nmul_A1793.
Step 4: D-glycero-beta-D-manno-Heptose 1-phosphate <=> ADP-D-glycero-beta-D-manno-heptose. ATP + D-glycero-beta-D-manno-Heptose 1-phosphate <=> Diphosphate + ADP-D-glycero-beta-D-manno-heptose (R05644, EC 2.7.7.70). Catalysed by D-beta-D-heptose 7-phosphate kinase / D-beta-D-heptose 1-phosphate adenosyltransferase: Nmul_A1792.
Step 5: ADP-D-glycero-beta-D-manno-heptose <=> ADP-L-glycero-beta-D-manno-heptose. Reaction R05176. No gene is listed for this step.

C1-unit interconversion, prokaryotes (module M00140, partly present)
Step 1: Tetrahydrofolate <=> 5,10-Methylenetetrahydrofolate. Reaction R00945 (Nmul_A0004), as in step 1 of module M00346.
Step 2: 5,10-Methylenetetrahydrofolate <=> 5,10-Methenyltetrahydrofolate. 5,10-Methylenetetrahydrofolate + NADP+ <=> 5,10-Methenyltetrahydrofolate + NADPH (R01220, EC 1.5.1.5). Catalysed by methylenetetrahydrofolate dehydrogenase (NADP+) / methenyltetrahydrofolate cyclohydrolase: Nmul_A0357.
Step 3: 5,10-Methenyltetrahydrofolate <=> 10-Formyltetrahydrofolate. 5,10-Methenyltetrahydrofolate + H2O <=> 10-Formyltetrahydrofolate + H+ (R01655, EC 3.5.4.9). Catalysed by methylenetetrahydrofolate dehydrogenase (NADP+) / methenyltetrahydrofolate cyclohydrolase: Nmul_A0357.
Step 4: 10-Formyltetrahydrofolate <=> Tetrahydrofolate. Reaction R00943. No gene is listed for this step.

Pantothenate biosynthesis, valine/L-aspartate => pantothenate (module M00119, partly present)
Step 1: L-Valine <=> 3-Methyl-2-oxobutanoic acid. Reaction R01214 (Nmul_A1060), as in step 5 of module M00019.
Step 2: 3-Methyl-2-oxobutanoic acid <=> 2-Dehydropantoate. 5,10-Methylenetetrahydrofolate + 3-Methyl-2-oxobutanoic acid + H2O <=> Tetrahydrofolate + 2-Dehydropantoate (R01226, EC 2.1.2.11). Catalysed by 3-methyl-2-oxobutanoate hydroxymethyltransferase: Nmul_A0879.
Step 3: 2-Dehydropantoate <=> (R)-Pantoate. Reaction R02472. No gene is listed for this step.
Step 4: New starting compound: L-Aspartate <=> beta-Alanine. Reaction R00489. No gene is listed for this step.
Step 5: (R)-Pantoate + beta-Alanine <=> Pantothenate. ATP + (R)-Pantoate + beta-Alanine <=> AMP + Diphosphate + Pantothenate (R02473, EC 6.3.2.1). Catalysed by pantoate--beta-alanine ligase: Nmul_A0878.

Assimilatory sulfate reduction, sulfate => H2S (module M00176, partly present)
Step 1: Sulfate <=> Adenylyl sulfate. ATP + Sulfate <=> Diphosphate + Adenylyl sulfate (R00529, EC 2.7.7.4). Catalysed by sulfate adenylyltransferase subunit 1: Nmul_A1149; sulfate adenylyltransferase subunit 2: Nmul_A1148.
Step 2: Adenylyl sulfate <=> 3'-Phosphoadenylyl sulfate. ATP + Adenylyl sulfate <=> ADP + 3'-Phosphoadenylyl sulfate (R00509, EC 2.7.1.25). Catalysed by adenylylsulfate kinase: Nmul_A0299.
Step 3: 3'-Phosphoadenylyl sulfate <=> Sulfite. Thioredoxin + 3'-Phosphoadenylyl sulfate <=> Thioredoxin disulfide + Sulfite + Adenosine 3',5'-bisphosphate (R02021, EC 1.8.4.8). Catalysed by phosphoadenosine phosphosulfate reductase: Nmul_A1147.
Step 4: Sulfite <=> Hydrogen sulfide. Reaction R00858 or R00859. No gene is listed for this step.

Isoleucine biosynthesis, pyruvate => 2-oxobutanoate (module M00535, partly present)
Step 1: Pyruvate <=> (R)-2-Methylmalate. Reaction R07399. No gene is listed for this step.
Step 2: (R)-2-Methylmalate <=> 2-Methylmaleate. (R)-2-Methylmalate <=> 2-Methylmaleate + H2O (R03896, EC 4.2.1.35). Catalysed by 3-isopropylmalate/(R)-2-methylmalate dehydratase large subunit: Nmul_A1921; 3-isopropylmalate/(R)-2-methylmalate dehydratase small subunit: Nmul_A1919.
Step 3: 2-Methylmaleate <=> D-erythro-3-Methylmalate. 2-Methylmaleate + H2O <=> D-erythro-3-Methylmalate (R03898, EC 4.2.1.35). Catalysed by 3-isopropylmalate/(R)-2-methylmalate dehydratase large subunit: Nmul_A1921; 3-isopropylmalate/(R)-2-methylmalate dehydratase small subunit: Nmul_A1919.
Step 4: D-erythro-3-Methylmalate <=> 2-Oxobutanoate. 2-Oxobutanoate + CO2 + NADH + H+ <=> D-erythro-3-Methylmalate + NAD+ (R00994, EC 1.1.1.85). Catalysed by 3-isopropylmalate dehydrogenase: Nmul_A1918.

Thiamine salvage pathway, HMP/HET => TMP (module M00899, partly present)
Step 1: 5-(2-Hydroxyethyl)-4-methylthiazole <=> 4-Methyl-5-(2-phosphooxyethyl)thiazole. Reaction R04448. No gene is listed for this step.
Step 2: New starting compound: 4-Amino-5-hydroxymethyl-2-methylpyrimidine <=> 4-Amino-2-methyl-5-(phosphooxymethyl)pyrimidine. ATP + 4-Amino-5-hydroxymethyl-2-methylpyrimidine <=> ADP + 4-Amino-2-methyl-5-(phosphooxymethyl)pyrimidine (R03471, EC 2.7.1.49). Catalysed by hydroxymethylpyrimidine/phosphomethylpyrimidine kinase: Nmul_A2627.
Step 3: 4-Amino-2-methyl-5-(phosphooxymethyl)pyrimidine <=> 4-Amino-5-hydroxymethyl-2-methylpyrimidine diphosphate. Reaction R04509 (Nmul_A2627), as in step 7 of module M00895.
Step 4: 4-Amino-5-hydroxymethyl-2-methylpyrimidine diphosphate + 4-Methyl-5-(2-phosphooxyethyl)thiazole <=> Thiamin monophosphate. 4-Amino-5-hydroxymethyl-2-methylpyrimidine diphosphate + 4-Methyl-5-(2-phosphooxyethyl)thiazole <=> Diphosphate + Thiamin monophosphate (R03223, EC 2.5.1.3). Catalysed by thiamine-phosphate pyrophosphorylase: Nmul_A2628.

C10-C20 isoprenoid biosynthesis, bacteria (module M00364, partly present)
Step 1: Dimethylallyl diphosphate + Isopentenyl diphosphate <=> Geranyl diphosphate. Dimethylallyl diphosphate + Isopentenyl diphosphate <=> Diphosphate + Geranyl diphosphate (R01658, EC 2.5.1.1). Catalysed by farnesyl diphosphate synthase: Nmul_A0235.
Step 2: Geranyl diphosphate + Isopentenyl diphosphate <=> trans,trans-Farnesyl diphosphate. Geranyl diphosphate + Isopentenyl diphosphate <=> Diphosphate + trans,trans-Farnesyl diphosphate (R02003, EC 2.5.1.10). Catalysed by farnesyl diphosphate synthase: Nmul_A0235.
Step 3: trans,trans-Farnesyl diphosphate + Isopentenyl diphosphate <=> Geranylgeranyl diphosphate. Reaction R02061. No gene is listed for this step.

Methionine degradation (module M00035, partly present)
Step 1: L-Methionine <=> S-Adenosyl-L-methionine. Orthophosphate + Diphosphate + S-Adenosyl-L-methionine <=> ATP + L-Methionine + H2O (R00177, EC 2.5.1.6). Catalysed by S-adenosylmethionine synthetase: Nmul_A0036, Nmul_A2541.
Step 2: S-Adenosyl-L-methionine <=> S-Adenosyl-L-homocysteine. Reaction R04858. No gene is listed for this step.
Step 3: S-Adenosyl-L-homocysteine <=> L-Homocysteine. S-Adenosyl-L-homocysteine + H2O <=> Adenosine + L-Homocysteine (R00192, EC 3.13.2.1). Catalysed by adenosylhomocysteinase: Nmul_A2540.
Step 4: L-Serine + L-Homocysteine <=> L-Cystathionine. Reaction R01290. No gene is listed for this step.

Polyamine biosynthesis, arginine => agmatine => putrescine => spermidine (module M00133, partly present)
Step 1: L-Arginine <=> Agmatine. L-Arginine <=> Agmatine + CO2 (R00566, EC 4.1.1.19). Catalysed by arginine decarboxylase: Nmul_A1040.
Step 2: Agmatine <=> Putrescine. Reaction R01157. No gene is listed for this step.
Step 3: New starting compound: S-Adenosyl-L-methionine <=> S-Adenosylmethioninamine. Reaction R00178. No gene is listed for this step.
Step 4: S-Adenosylmethioninamine + Putrescine <=> Spermidine. S-Adenosylmethioninamine + Putrescine <=> 5'-Methylthioadenosine + Spermidine (R01920, EC 2.5.1.16). Catalysed by spermidine synthase: Nmul_A0102.

CMP-KDO biosynthesis, ribulose-5P => CMP-KDO (module M00063, partly present)
Step 1: D-Ribulose 5-phosphate <=> D-Arabinose 5-phosphate. Reaction R01530. No gene is listed for this step.
Step 2: D-Arabinose 5-phosphate <=> 3-Deoxy-D-manno-octulosonate 8-phosphate. Reaction R03254. No gene is listed for this step.
Step 3: 3-Deoxy-D-manno-octulosonate 8-phosphate <=> 3-Deoxy-D-manno-octulosonate. 3-Deoxy-D-manno-octulosonate 8-phosphate + H2O <=> 3-Deoxy-D-manno-octulosonate + Orthophosphate (R03350, EC 3.1.3.45). Catalysed by 3-deoxy-D-manno-octulosonate 8-phosphate phosphatase (KDO 8-P phosphatase): Nmul_A0088.
Step 4: 3-Deoxy-D-manno-octulosonate <=> CMP-3-deoxy-D-manno-octulosonate. CTP + 3-Deoxy-D-manno-octulosonate <=> Diphosphate + CMP-3-deoxy-D-manno-octulosonate (R03351, EC 2.7.7.38). Catalysed by 3-deoxy-manno-octulosonate cytidylyltransferase (CMP-KDO synthetase): Nmul_A0430.

Acylglycerol degradation (module M00098, partly present)
Step 1: Triacylglycerol <=> 1,2-Diacyl-sn-glycerol. Triacylglycerol + H2O <=> 1,2-Diacyl-sn-glycerol + Fatty acid (R02250, EC 3.1.1.3). Catalysed by triacylglycerol lipase: Nmul_A0873.
Step 2: 1,2-Diacyl-sn-glycerol <=> 1-Acylglycerol. 1,2-Diacyl-sn-glycerol + H2O <=> 1-Acylglycerol + Fatty acid (R02687, EC 3.1.1.3). Catalysed by triacylglycerol lipase: Nmul_A0873.
Step 3: 1-Acylglycerol <=> Glycerol. Reaction R01351. No gene is listed for this step.

Glycogen degradation, glycogen => glucose-6P (module M00855, partly present)
Step 1: Starch <=> D-Glucose 1-phosphate. Starch + Orthophosphate <=> Amylose + D-Glucose 1-phosphate (R02111, EC 2.4.1.1). Catalysed by glycogen phosphorylase: Nmul_A0715; 4-alpha-glucanotransferase: Nmul_A1402.
Step 2: D-Glucose 1-phosphate <=> D-Glucose 6-phosphate (R08639, EC 5.4.2.2). Catalysed by phosphoglucomutase: Nmul_A0467; phosphomannomutase / phosphoglucomutase: Nmul_A1062.

Guanine ribonucleotide degradation, GMP => Urate (module M00959, partly present)
Step 1: GMP <=> Guanosine. GMP + H2O <=> Guanosine + Orthophosphate (R01227, EC 3.1.3.5). Catalysed by 5'/3'-nucleotidase: Nmul_A0495.
Step 2: Guanosine <=> Guanine. Guanosine + Orthophosphate <=> Guanine + alpha-D-Ribose 1-phosphate (R02147, EC 2.4.2.1). Catalysed by purine-nucleoside/S-methyl-5'-thioadenosine phosphorylase / adenosine deaminase: Nmul_A1977.
Step 3: Guanine <=> Xanthine. Reaction R01676. No gene is listed for this step.
Step 4: Xanthine <=> Urate. Reaction R02103 or R02107. No gene is listed for this step.

Further reactions
  Propanoyl-CoA <=> L-erythro-3-Methylmalyl-CoA. Propanoyl-CoA + Glyoxylate <=> L-erythro-3-Methylmalyl-CoA (R00934, EC 4.1.3.24). Catalysed by malyl-CoA/(S)-citramalyl-CoA lyase: Nmul_A1078.
  (3S)-Citramalyl-CoA <=> Acetyl-CoA + Pyruvate (R00237, EC 4.1.3.25). Catalysed by malyl-CoA/(S)-citramalyl-CoA lyase: Nmul_A1078.
  trans,trans-Farnesyl diphosphate <=> Presqualene diphosphate. 2 trans,trans-Farnesyl diphosphate <=> Diphosphate + Presqualene diphosphate (R00702, EC 2.5.1.21). Catalysed by farnesyl-diphosphate farnesyltransferase: Nmul_A0957.
  Presqualene diphosphate <=> Squalene. Presqualene diphosphate + NADPH + H+ <=> Diphosphate + Squalene + NADP+ (R02872, EC 2.5.1.21). Catalysed by farnesyl-diphosphate farnesyltransferase: Nmul_A0957.
  2-Hydroxymuconate <=> gamma-Oxalocrotonate (R03966, EC 5.3.2.6). Catalysed by 4-oxalocrotonate tautomerase: Nmul_A1270.
  2-Hydroxy-5-methyl-cis,cis-muconate <=> 2-Oxo-5-methyl-cis-muconate (R05389, EC 5.3.2.6). Catalysed by 4-oxalocrotonate tautomerase: Nmul_A1270.
  3-Oxo-OPC8-CoA <=> OPC6-CoA. OPC6-CoA + Acetyl-CoA <=> CoA + 3-Oxo-OPC8-CoA (R07891, EC 2.3.1.16). Catalysed by acetyl-CoA acyltransferase: Nmul_A0098.
  3-Oxo-OPC6-CoA <=> OPC4-CoA. OPC4-CoA + Acetyl-CoA <=> CoA + 3-Oxo-OPC6-CoA (R07895, EC 2.3.1.16). Catalysed by acetyl-CoA acyltransferase: Nmul_A0098.
  3-Oxo-OPC4-CoA <=> (+)-7-Isojasmonic acid CoA. (+)-7-Isojasmonic acid CoA + Acetyl-CoA <=> CoA + 3-Oxo-OPC4-CoA (R07899, EC 2.3.1.16). Catalysed by acetyl-CoA acyltransferase: Nmul_A0098.
  Pyruvate <=> Phosphoenolpyruvate. ATP + Pyruvate + H2O <=> AMP + Phosphoenolpyruvate + Orthophosphate (R00199, EC 2.7.9.2). Catalysed by pyruvate, water dikinase: Nmul_A0998.
  2-Oxoglutarate <=> L-Glutamate. L-Glutamate + NADP+ + H2O <=> 2-Oxoglutarate + Ammonia + NADPH + H+ (R00248, EC 1.4.1.4). Catalysed by glutamate dehydrogenase (NADP+): Nmul_A2447.
  5'-Methylthioadenosine <=> S-Methyl-5-thio-D-ribose 1-phosphate. 5'-Methylthioadenosine + Orthophosphate <=> Adenine + S-Methyl-5-thio-D-ribose 1-phosphate (R01402, EC 2.4.2.28). Catalysed by purine-nucleoside/S-methyl-5'-thioadenosine phosphorylase / adenosine deaminase: Nmul_A1977.
  Geranylgeranyl diphosphate <=> Prephytoene diphosphate. 2 Geranylgeranyl diphosphate <=> Diphosphate + Prephytoene diphosphate (R02065, EC 2.5.1.32). Catalysed by 15-cis-phytoene synthase: Nmul_A2343.
  Prephytoene diphosphate <=> 15-cis-Phytoene. Prephytoene diphosphate <=> Diphosphate + 15-cis-Phytoene (R04218, EC 2.5.1.32). Catalysed by 15-cis-phytoene synthase: Nmul_A2343.
  trans-Anhydromevalonate 5-phosphate <=> Isopentenyl phosphate. trans-Anhydromevalonate 5-phosphate <=> Isopentenyl phosphate + CO2 (R12895, EC 4.1.1.126). Catalysed by flavin prenyltransferase: Nmul_A0080.
  5-Oxopentanoate <=> Glutarate. 5-Oxopentanoate + NAD+ + H2O <=> Glutarate + NADH + H+ (R02401, EC 1.2.1.20). Catalysed by succinate-semialdehyde dehydrogenase / glutarate-semialdehyde dehydrogenase: Nmul_A2448.
  UDP-N-acetyl-alpha-D-glucosamine <=> UDP-3-O-(3-hydroxytetradecanoyl)-N-acetylglucosamine. (3R)-3-Hydroxytetradecanoyl-[acyl-carrier protein] + UDP-N-acetyl-alpha-D-glucosamine <=> Acyl-carrier protein + UDP-3-O-(3-hydroxytetradecanoyl)-N-acetylglucosamine (R04567, EC 2.3.1.129). Catalysed by UDP-N-acetylglucosamine acyltransferase: Nmul_A2199.
  Demethylmenaquinol <=> Menaquinol. Demethylmenaquinol + S-Adenosyl-L-methionine <=> Menaquinol + S-Adenosyl-L-homocysteine (R09736, EC 2.1.1.163). Catalysed by demethylmenaquinone methyltransferase / 2-methoxy-6-polyprenyl-1,4-benzoquinol methylase: Nmul_A2269.
  Cob(II)yrinate a,c diamide <=> Adenosyl cobyrinate a,c diamide. 2 ATP + 2 Cob(II)yrinate a,c diamide + [Reduced NADPH---hemoprotein reductase] <=> 2 Triphosphate + 2 Adenosyl cobyrinate a,c diamide + [Oxidized NADPH---hemoprotein reductase] (R12184, EC 2.5.1.17). Catalysed by cob(I)alamin adenosyltransferase: Nmul_A2656.
  Adenosyl cobyrinate hexaamide <=> Adenosyl cobinamide. ATP + Adenosyl cobyrinate hexaamide + (R)-1-Aminopropan-2-ol <=> ADP + Orthophosphate + Adenosyl cobinamide (R07302, EC 6.3.1.10). Catalysed by adenosylcobinamide-phosphate synthase: Nmul_A1994.
  Adenosyl cobyrinate hexaamide <=> Adenosyl cobinamide phosphate. Adenosyl cobyrinate hexaamide + D-1-Aminopropan-2-ol O-phosphate + ATP <=> Adenosyl cobinamide phosphate + ADP + Orthophosphate (R06529, EC 6.3.1.10). Catalysed by adenosylcobinamide-phosphate synthase: Nmul_A1994.
  trans-Cinnamate <=> cis-3-(3-Carboxyethenyl)-3,5-cyclohexadiene-1,2-diol. trans-Cinnamate + Oxygen + NADH + H+ <=> cis-3-(3-Carboxyethenyl)-3,5-cyclohexadiene-1,2-diol + NAD+ (R06783, EC 1.14.12.19). Catalysed by 3-phenylpropionate/trans-cinnamate dioxygenase ferredoxin reductase component: Nmul_A0355.
  4-Methylbenzyl alcohol <=> p-Tolualdehyde. 4-Methylbenzyl alcohol + NAD+ <=> p-Tolualdehyde + NADH + H+ (R05282, EC 1.1.1.90). Catalysed by aryl-alcohol dehydrogenase: Nmul_A1473.
  2-Methylbenzyl alcohol <=> 2-Methylbenzaldehyde. 2-Methylbenzyl alcohol + NAD+ <=> 2-Methylbenzaldehyde + NADH + H+ (R05348, EC 1.1.1.90). Catalysed by aryl-alcohol dehydrogenase: Nmul_A1473.
  3-Methylbenzyl alcohol <=> 3-Methylbenzaldehyde. 3-Methylbenzyl alcohol + NAD+ <=> 3-Methylbenzaldehyde + NADH + H+ (R05347, EC 1.1.1.90). Catalysed by aryl-alcohol dehydrogenase: Nmul_A1473.
  3-Oxoadipyl-CoA <=> Succinyl-CoA. Succinyl-CoA + Acetyl-CoA <=> CoA + 3-Oxoadipyl-CoA (R00829, EC 2.3.1.16). Catalysed by acetyl-CoA acyltransferase: Nmul_A0098.
  Coproporphyrin III <=> Fe-coproporphyrin III. Fe-coproporphyrin III + 2 H+ <=> Coproporphyrin III + Fe2+ (R11329, EC 4.99.1.9). Catalysed by protoporphyrin/coproporphyrin ferrochelatase: Nmul_A2424.
  L-Leucine <=> 4-Methyl-2-oxopentanoate. L-Leucine + 2-Oxoglutarate <=> 4-Methyl-2-oxopentanoate + L-Glutamate (R01090, EC 2.6.1.42). Catalysed by branched-chain amino acid aminotransferase: Nmul_A1060.
  3-Methylbutanoyl-CoA <=> 3-Methylcrotonyl-CoA. 3-Methylbutanoyl-CoA + FAD <=> 3-Methylcrotonyl-CoA + FADH2 (R04095, EC 1.3.8.7). Catalysed by acyl-CoA dehydrogenase: Nmul_A0967.
  Oxaloacetate <=> L-Aspartate. L-Aspartate + 2-Oxoglutarate <=> Oxaloacetate + L-Glutamate (R00355, EC 2.6.1.1). Catalysed by aspartate aminotransferase: Nmul_A1360.
  Pyruvate <=> L-Alanine. L-Alanine + 2-Oxoglutarate <=> Pyruvate + L-Glutamate (R00258, EC 2.6.1.2). Catalysed by alanine-synthesizing transaminase: Nmul_A1552.
  Anthraniloyl-CoA <=> 2-Methylquinolin-4-ol. Anthraniloyl-CoA + 2 Malonyl-CoA <=> 2-Methylquinolin-4-ol + 3 CO2 + 3 CoA (R12049, EC 2.3.1.-). Catalysed by acyl carrier protein: Nmul_A0229, Nmul_A0275, Nmul_A0397, Nmul_A1075.
  Indoleglycerol phosphate <=> Indole. Indoleglycerol phosphate <=> Indole + D-Glyceraldehyde 3-phosphate (R02340, EC 4.2.1.20). Catalysed by tryptophan synthase alpha chain: Nmul_A1911; tryptophan synthase beta chain: Nmul_A1912.
  Acetate <=> Acetyl phosphate. ATP + Acetate <=> ADP + Acetyl phosphate (R00315, EC 2.7.2.1). Catalysed by acetate kinase: Nmul_A0992.
  Acetate <=> Acetyl-CoA. ATP + Acetate + CoA <=> AMP + Diphosphate + Acetyl-CoA (R00235, EC 6.2.1.1). Catalysed by acetyl-CoA synthetase: Nmul_A1867, Nmul_A1868.
  5,10-Methylenetetrahydrofolate <=> 5-Methyltetrahydrofolate. 5-Methyltetrahydrofolate + NAD+ <=> 5,10-Methylenetetrahydrofolate + NADH + H+ (R07168, EC 1.5.1.54). Catalysed by methylenetetrahydrofolate reductase (NADH): Nmul_A2539.
  L-4-Hydroxyphenylglycine + L-Arginine + L-Serine <=> Nocardicin G. 5 ATP + 3 L-4-Hydroxyphenylglycine + L-Arginine + L-Serine + H2O <=> 5 AMP + 5 Diphosphate + Nocardicin G + L-4-Hydroxyphenylglycyl-L-arginine (R10880). Catalysed by MbtH protein: Nmul_A1835.
  Thiamin monophosphate <=> Thiamine. Thiamin monophosphate + H2O <=> Thiamine + Orthophosphate (R02135, EC 3.1.3.100). Catalysed by ribosome biogenesis GTPase / thiamine phosphate phosphatase: Nmul_A0711.
  5-Hydroxy-2-oxo-4-ureido-2,5-dihydro-1H-imidazole-5-carboxylate <=> (S)-Allantoin. 5-Hydroxy-2-oxo-4-ureido-2,5-dihydro-1H-imidazole-5-carboxylate <=> (S)-Allantoin + CO2 (R06604, EC 4.1.1.97). Catalysed by 2-oxo-4-hydroxy-4-carboxy-5-ureidoimidazoline decarboxylase: Nmul_A1530.
  L-Threonine <=> 2-Oxobutanoate. L-Threonine <=> 2-Oxobutanoate + Ammonia (R00996, EC 4.3.1.19). Catalysed by threonine dehydratase: Nmul_A0437; L-serine/L-threonine ammonia-lyase: Nmul_A0340.
  7,8-Dihydroneopterin 3'-triphosphate <=> 6-Pyruvoyltetrahydropterin. 7,8-Dihydroneopterin 3'-triphosphate <=> 6-Pyruvoyltetrahydropterin + Triphosphate (R04286, EC 4.2.3.12). Catalysed by 6-pyruvoyltetrahydropterin/6-carboxytetrahydropterin synthase: Nmul_A1944.
  Ammonia <=> L-Glutamine. ATP + L-Glutamate + Ammonia <=> ADP + Orthophosphate + L-Glutamine (R00253, EC 6.3.1.2). Catalysed by glutamine synthetase: Nmul_A2288.
  (2R)-3-Sulfolactate <=> 3-Sulfopyruvate. (2R)-3-Sulfolactate + NAD+ <=> 3-Sulfopyruvate + NADH + H+ (R07136, EC 1.1.1.37). Catalysed by malate dehydrogenase: Nmul_A0864.
  Palmitoyl-CoA <=> 3-Dehydrosphinganine. Palmitoyl-CoA + L-Serine <=> 3-Dehydrosphinganine + CoA + CO2 (R01281, EC 2.3.1.50). Catalysed by serine palmitoyltransferase: Nmul_A0228.
  Ascorbate <=> L-Ascorbate 6-phosphate. Protein N(pi)-phospho-L-histidine + Ascorbate <=> Protein histidine + L-Ascorbate 6-phosphate (R07671, EC 2.7.1.194). Catalysed by ascorbate PTS system EIIA or EIIAB component: Nmul_A0218.
  N2-Succinyl-L-arginine <=> N2-Succinyl-L-ornithine. N2-Succinyl-L-arginine + 2 H2O <=> N2-Succinyl-L-ornithine + CO2 + 2 Ammonia (R04189, EC 3.5.3.23). Catalysed by succinylarginine dihydrolase: Nmul_A1594.
  L-Serine <=> Pyruvate. L-Serine <=> Pyruvate + Ammonia (R00220, EC 4.3.1.17, 4.3.1.19). Catalysed by threonine dehydratase: Nmul_A0437; L-serine/L-threonine ammonia-lyase: Nmul_A0340.
  8-Amino-7-(carboxyamino)nonanoate <=> Dethiobiotin. 8-Amino-7-(carboxyamino)nonanoate + ATP <=> Dethiobiotin + ADP + Orthophosphate (R12934, EC 6.3.3.3). Catalysed by dethiobiotin synthetase: Nmul_A1133.
  CDP-4-dehydro-6-deoxy-D-glucose <=> CDP-4-dehydro-3,6-dideoxy-D-glucose. CDP-4-dehydro-3,6-dideoxy-D-glucose + NAD+ + H2O <=> CDP-4-dehydro-6-deoxy-D-glucose + NADH + H+ (R03391, EC 1.17.1.1). Catalysed by CDP-4-dehydro-6-deoxyglucose reductase, E3: Nmul_A2686.
  CDP-4-dehydro-6-deoxy-D-glucose <=> CDP-4-dehydro-3,6-dideoxy-D-glucose. CDP-4-dehydro-3,6-dideoxy-D-glucose + NADP+ + H2O <=> CDP-4-dehydro-6-deoxy-D-glucose + NADPH + H+ (R03392, EC 1.17.1.1). Catalysed by CDP-4-dehydro-6-deoxyglucose reductase, E3: Nmul_A2686.
